Intracellular source/sink in Pseudomonas putida KT2440
Subsystem of iJN1463_JS (janisshin/putidaBMCA), a genome-scale metabolic model of Pseudomonas putida KT2440. It holds 1 reaction.
The model file names no subsystems; reactions are grouped by the subsystem or pathway that their identifiers have in BiGG, VMH, KEGG or MetaCyc, so a group may be only a fragment of its pathway.

Boundary reactions, cytosol, enters the system: Peptide pqqA from Pseudomonas putida MWTKPAYTDLRIGFEVTMYFANR.